Penicillin and cephalosporin biosynthesis in Chloroflexus aurantiacus (strain ATCC 29364 / DSM 637 / Y-400-fl)
Subsystem of Path2Models BMID000000140650, a genome-scale metabolic model of Chloroflexus aurantiacus (strain ATCC 29364 / DSM 637 / Y-400-fl). It holds 3 reactions and 5 genes.
The model assigns no subsystems; reactions are grouped by the KEGG pathway of their KEGG reaction, so a group may be only a fragment of its pathway. Arrows are two-way because the pipeline did not curate directions.

1. Penicillin amidohydrolase, EC 3.5.1.11
   H2O + penicillin <-> 6-aminopenicillanic acid zwitterion + fatty acid anion  (intracellular)
   Genes: Chy400_2502 or Chy400_4048

2. Acyl-CoA:isopenicillin N N-acyltransferase, EC 2.3.1.164
   CoA + L-2-aminoadipate + penicillin <-> isopenicillin N(1-) + H2O + acyl-CoA  (intracellular)
   Genes: Chy400_1510 or Chy400_2318

3. R04147, EC 5.1.1.17
   isopenicillin N(1-) <-> penicillin N(1-)  (intracellular)
   Genes: Chy400_1800